One subsystem of 1261067.4 (emmamglass/bacterialvaginosis_interactions), a genome-scale metabolic model of Gardnerella vaginalis JCP8151A: 4 reactions and 3 genes.
The model file names no subsystems; reactions are grouped by the subsystem or pathway that their identifiers have in BiGG, VMH, KEGG or MetaCyc, so a group may be only a fragment of its pathway.
The model names genes by KEGG entries, such as gvh:HMPREF9231_0240. These are probably homologs, not this organism's own genes.

1. butanal dehydrogenase, EC 1.2.1.10, 1.2.1.57, 1.2.1.87
   Butanal + NAD + CoA <-> Butyryl-CoA + NADH + H+  (cytosol)
   Genes: gvh:HMPREF9231_0240

2. 4-Hydroxybutanoate:NAD+ oxidoreductase, EC 1.1.1.61, 1.2.1.16
   4-Oxobutanoate + NADH + H+ <-> 4-Hydroxybutanoate + NAD  (cytosol)
   Genes: gvh:HMPREF9231_0570

3. rxn02527, EC 1.1.1.-
   NADH + H+ + Butanal <-> n-Butanol + NAD  (cytosol)
   Genes: asx:CDL62_16360

4. ENZRXN-201-RXN, EC 1.1.1.-
   NADPH + H+ + Butanal <-> NADP + n-Butanol  (cytosol)
   Genes: asx:CDL62_16360

Subsystem: Butanoate metabolism